Glycolysis / Gluconeogenesis in Subdoligranulum variabile DSM 15176
Subsystem of . (ModelSEED/MicrobiomeNotebooks), a genome-scale metabolic model of Subdoligranulum variabile DSM 15176. It holds 13 reactions and 18 genes.
The model file names no subsystems; reactions are grouped by the subsystem or pathway that their identifiers have in BiGG, VMH, KEGG or MetaCyc, so a group may be only a fragment of its pathway.

reaction | equation | compartment | EC | gene rule | PMID
rxn00247_c0: ATP:oxaloacetate carboxy-lyase (transphosphorylating;phosphoenolpyruvate-forming) | ATP + Oxaloacetate => ADP + CO2 + Phosphoenolpyruvate | cytosol | 4.1.1.49 | LNLACP_05830 | -
rxn00148_c0: ATP:pyruvate 2-O-phosphotransferase | ADP + Phosphoenolpyruvate + H+ => ATP + Pyruvate | cytosol | 2.7.1.40 | LNLACP_00575 | -
rxn00011_c0: pyruvate:thiamin diphosphate acetaldehydetransferase (decarboxylating) | Pyruvate + TPP + H+ => CO2 + 2-Hydroxyethyl-ThPP | cytosol | 1.2.4.1, 2.2.1.6, 4.1.1.1 | LNLACP_10360 or LNLACP_10355 | -
rxn00781_c0: D-Glyceraldehyde-3-phosphate:NAD+ oxidoreductase(phosphorylating) | NAD + Phosphate + Glyceraldehyde3-phosphate <=> NADH + H+ + 1,3-Bisphospho-D-glycerate | cytosol | 1.2.1.12, 1.2.1.59 | LNLACP_04030 | -
rxn01100_c0: ATP:3-phospho-D-glycerate 1-phosphotransferase | ATP + 3-Phosphoglycerate <=> ADP + 1,3-Bisphospho-D-glycerate | cytosol | 2.7.2.3 | LNLACP_03545 | -
rxn00747_c0: D-glyceraldehyde-3-phosphate aldose-ketose-isomerase | Glyceraldehyde3-phosphate <=> Glycerone-phosphate | cytosol | 5.3.1.1 | LNLACP_03540 or LNLACP_04730 | -
rxn01106_c0: 2-Phospho-D-glycerate 2,3-phosphomutase | 2-Phospho-D-glycerate <=> 3-Phosphoglycerate | cytosol | 5.4.2.1, 5.4.2.11, 5.4.2.12 | LNLACP_00690 or LNLACP_03535 | -
rxn00543_c0: Ethanol:NAD+ oxidoreductase | NAD + Ethanol <=> NADH + H+ + Acetaldehyde | cytosol | 1.1.1.1, 1.1.1.71 | LNLACP_04765 or LNLACP_04920 | -
rxn00506_c0: Acetaldehyde:NAD+ oxidoreductase | H2O + NAD + Acetaldehyde => NADH + Acetate + 2 H+ | cytosol | 1.2.1.3, 1.2.1.5 | LNLACP_04925 | -
rxn00704_c0: alpha-D-Glucose 1-phosphate 1,6-phosphomutase | D-glucose-6-phosphate => Glucose-1-phosphate | cytosol | 5.4.2.2, 5.4.2.5 | LNLACP_00940 or LNLACP_08435 | -
rxn01171_c0: D-glucose 1-epimerase | D-Glucose <=> beta-D-Glucose | cytosol | 5.1.3.3 | LNLACP_02810 or LNLACP_04900 | -
rxn15249_c0: ATP:alpha-D-glucose 6-phosphotransferase | ATP + ALPHA-D-GLUCOSE <=> ADP + H+ + 6-O-phosphonato-alpha-D-glucopyranose | cytosol | 2.7.1.1, 2.7.1.2 | LNLACP_14325 | -
rxn20583_c0: phosphoglucose mutase | 6-O-phosphonato-alpha-D-glucopyranose => Glucose-1-phosphate | cytosol | 5.4.2.2 | LNLACP_00940 or LNLACP_08435 | -

Genes: LNLACP_05830, LNLACP_00575, LNLACP_04030, LNLACP_04925, LNLACP_03540, LNLACP_04730, LNLACP_03545, LNLACP_00690, LNLACP_03535, LNLACP_04765, LNLACP_04920, LNLACP_10360, LNLACP_10355, LNLACP_00940, LNLACP_08435, LNLACP_02810, LNLACP_04900, LNLACP_14325